One subsystem of Path2Models BMID000000141047, a genome-scale metabolic model of Bifidobacterium bifidum (strain PRL2010): 24 reactions and 21 genes.
The model assigns no subsystems; reactions are grouped by the KEGG pathway of their KEGG reaction, so a group may be only a fragment of its pathway. Arrows are two-way because the pipeline did not curate directions.

1. R03898, EC 4.2.1.35
   H2O + citraconate(2-) ⇌ D-erythro-3-methylmalate(2-)  (intracellular)
   Genes: BBPR_0210 or BBPR_0211

2. (2R,3S)-3-methylmalate:NAD+ oxidoreductase, EC 1.1.1.85, 1.1.1.n5
   NADH(2-) + CO(2) + 2-oxobutanoate ⇌ D-erythro-3-methylmalate(2-) + NAD(+)  (intracellular)
   Genes: BBPR_0397

3. 3-Isopropylmalate:NAD+ oxidoreductase, EC 1.1.1.85
   H(+) + NADH(2-) + (2S)-2-isopropyl-3-oxosuccinate(2-) ⇌ NAD(+) + (2R,3S)-3-isopropylmalate(2-)  (intracellular)
   Genes: BBPR_0397 or MetaCyc_GHBC_385_MONOMER

4. 3-Isopropylmalate hydro-lyase, EC 4.2.1.33
   (2R,3S)-3-isopropylmalate(2-) ⇌ 2-isopropylmaleate(2-) + H2O  (intracellular)
   Genes: BBPR_0210 or BBPR_0211 or MetaCyc_GHBC_203_MONOMER or MetaCyc_GHBC_204_MONOMER

5. 2-Isopropylmalate hydro-lyase, EC 4.2.1.33
   (2S)-2-isopropylmalate(2-) ⇌ 2-isopropylmaleate(2-) + H2O  (intracellular)
   Genes: BBPR_0210 or BBPR_0211 or MetaCyc_GHBC_203_MONOMER or MetaCyc_GHBC_204_MONOMER

6. L-leucine:NAD+ oxidoreductase (deaminating), EC 1.4.1.9
   H(+) + NADH(2-) + NH4(+) + 4-methyl-2-oxopentanoate ⇌ L-leucine zwitterion + H2O + NAD(+)  (intracellular)
   Genes: BBPR_0832

7. L-Leucine:2-oxoglutarate aminotransferase, EC 2.6.1.42, 2.6.1.6, 2.6.1.67
   4-methyl-2-oxopentanoate + L-glutamate ⇌ L-leucine zwitterion + 2-oxoglutarate  (intracellular)
   Genes: BBPR_0832 or MetaCyc_GHBC_801_MONOMER

8. L-Valine:2-oxoglutarate aminotransferase, EC 2.6.1.42, 2.6.1.6
   3-methyl-2-oxobutanoate + L-glutamate ⇌ L-valine zwitterion + 2-oxoglutarate  (intracellular)
   Genes: BBPR_0832 or BBPR_0840 or MetaCyc_GHBC_801_MONOMER

9. L-Isoleucine:2-oxoglutarate aminotransferase, EC 2.6.1.42, 2.6.1.67
   2-oxoglutarate + L-isoleucine zwitterion ⇌ (S)-3-methyl-2-oxovalerate + L-glutamate  (intracellular)
   Genes: BBPR_0832 or MetaCyc_GHBC_801_MONOMER

10. (R)-2,3-Dihydroxy-3-methylpentanoate hydro-lyase, EC 4.2.1.9
   H2O + (S)-3-methyl-2-oxovalerate ⇌ (2R,3R)-2,3-dihydroxy-3-methylpentanoate  (intracellular)
   Genes: BBPR_0623 or MetaCyc_GHBC_599_MONOMER

11. (R)-2,3-Dihydroxy-3-methylpentanoate:NADP+ oxidoreductase (isomerizing), EC 1.1.1.86
   H(+) + (R)-3-hydroxy-3-methyl-2-oxopentanoate + NADPH ⇌ (2R,3R)-2,3-dihydroxy-3-methylpentanoate + NADP(+)  (intracellular)
   Genes: BBPR_0147 or BBPR_0148

12. (R)-2,3-Dihydroxy-3-methylbutanoate:NADP+ oxidoreductase (isomerizing), EC 1.1.1.86
   H(+) + 3-hydroxy-3-methyl-2-oxobutanoate + NADPH ⇌ NADP(+) + 2,3-dihydroxy-3-methylbutanoate  (intracellular)
   Genes: BBPR_0147 or BBPR_0148

13. 2,3-Dihydroxy-3-methylbutanoate hydro-lyase, EC 4.2.1.9
   2,3-dihydroxy-3-methylbutanoate ⇌ H2O + 3-methyl-2-oxobutanoate  (intracellular)
   Genes: BBPR_0623 or MetaCyc_GHBC_599_MONOMER

14. acetyl-CoA:3-methyl-2-oxobutanoate C-acetyltransferase (thioester-hydrolysing, carboxymethyl-forming), EC 2.3.3.13, 4.1.3.12
   H2O + acetyl-CoA(4-) + 3-methyl-2-oxobutanoate ⇌ H(+) + CoA + (2S)-2-isopropylmalate(2-)  (intracellular)
   Genes: BBPR_1744 or MetaCyc_GHBC_1692_MONOMER

15. L-Valine:pyruvate aminotransferase, EC 2.6.1.66
   3-methyl-2-oxobutanoate + L-alanine zwitterion ⇌ L-valine zwitterion + pyruvate  (intracellular)
   Genes: BBPR_0840 or BBPR_0832

16. pyruvate:2-oxobutanoate acetaldehydetransferase (decarboxylating), EC 2.2.1.6, 4.1.3.18
   H(+) + 2-oxobutanoate + pyruvate ⇌ (S)-2-hydroxy-2-ethyl-3-oxobutanoate + CO(2)  (intracellular)
   Genes: BBPR_0347 or BBPR_0348 or MetaCyc_GHBC_338_MONOMER or MetaCyc_GHBC_339_MONOMER

17. (S)-2-Aceto-2-hydroxybutanoate:NADP+ oxidoreductase (isomerizing), EC 1.1.1.86, 5.4.99.3
   (S)-2-hydroxy-2-ethyl-3-oxobutanoate ⇌ (R)-3-hydroxy-3-methyl-2-oxopentanoate  (intracellular)
   Genes: BBPR_0147 or BBPR_0148

18. pyruvate:pyruvate acetaldehydetransferase (decarboxylating), EC 2.2.1.6, 4.1.3.18
   H(+) + 2 pyruvate ⇌ CO(2) + 2-acetyllactate  (intracellular)
   Genes: BBPR_0347 or BBPR_0348 or MetaCyc_GHBC_338_MONOMER or MetaCyc_GHBC_339_MONOMER

19. 2-Acetolactate methylmutase, EC 1.1.1.86, 5.4.99.3
   3-hydroxy-3-methyl-2-oxobutanoate ⇌ 2-acetyllactate  (intracellular)
   Genes: BBPR_0147 or BBPR_0148

20. R01652, EC 1.1.1.85
   H(+) + (2S)-2-isopropyl-3-oxosuccinate(2-) ⇌ CO(2) + 4-methyl-2-oxopentanoate  (intracellular)
   Genes: BBPR_0397

21. L-Valine:NAD+ oxidoreductase(deaminating), EC 1.4.1.23, 1.4.1.9
   H(+) + NADH(2-) + NH4(+) + 3-methyl-2-oxobutanoate ⇌ L-valine zwitterion + H2O + NAD(+)  (intracellular)
   Genes: BBPR_0832 or BBPR_0840

22. L-Isoleucine:NAD+ oxidoreductase(deaminating), EC 1.4.1.9
   H2O + L-isoleucine zwitterion + NAD(+) ⇌ H(+) + NADH(2-) + NH4(+) + (S)-3-methyl-2-oxovalerate  (intracellular)
   Genes: BBPR_0832

23. L-threonine ammonia-lyase (2-oxobutanoate-forming), EC 4.3.1.19
   NH4(+) + 2-oxobutanoate ⇌ L-threonine zwitterion  (intracellular)
   Genes: BBPR_1810 or MetaCyc_GHBC_1757_MONOMER

24. (R)-2-Methylmalate hydro-lyase, EC 4.2.1.35
   H2O + citraconate(2-) ⇌ D-citramalate(2-)  (intracellular)
   Genes: BBPR_0210 or BBPR_0211

Subsystem: Valine, leucine and isoleucine biosynthesis